One subsystem of 28118.6 (emmamglass/PATHGENN), a genome-scale metabolic model of Odoribacter splanchnicus: 4 reactions and 6 genes.
The model file names no subsystems; reactions are grouped by the subsystem or pathway that their identifiers have in BiGG, VMH, KEGG or MetaCyc, so a group may be only a fragment of its pathway.
Identifiers like osp:Odosp_0564 are KEGG genes, often of other species, which seem to stand in for this genome's matching genes.

1. 3'-Phospho-5'-Adenylyl Sulfate 3'-Phosphohydrolase, EC 3.1.3.7
   3-phosphoadenylylsulfate + H2O → APS + Phosphate  (cytosol)
   Genes: osp:Odosp_0564 or osp:Odosp_0602

2. Amp,Sulfite:Acceptor Oxidoreductase (Adenosine-5'-Phosphosulfate-Forming), EC 1.8.99.2
   APS + FADH2 → FAD + AMP + H+ + Sulfite  (cytosol)
   Genes: ddl:Desdi_1497

3. Phosphoadenylyl-Sulfate Reductase (Thioredoxin), EC 1.8.4.8
   3-phosphoadenylylsulfate + trdrd ⇌ Sulfite + Adenosine 3-5-bisphosphate + H+ + trdox  (cytosol)
   Genes: osp:Odosp_1215

4. alkanesulfonate, reduced-FMN:oxygen oxidoreductase, EC 1.14.14.5
   Alkanesulfonate + O2 + FMNH2 ⇌ H2O + FMN + Sulfite + RCHO  (cytosol)
   Genes: pam:PANA_1376 or pmy:Pmen_4324

Subsystem: Sulfur metabolism